One subsystem of minNW_allOutput (diCenzo-GC/Tn-Core), a genome-scale metabolic model of an organism or community that the file does not name: 14 reactions and 29 genes.
The model file names no subsystems; reactions are grouped by the subsystem or pathway that their identifiers have in BiGG, VMH, KEGG or MetaCyc, so a group may be only a fragment of its pathway.

1. L-1-Pyrroline-5-carboxylate:NAD+ oxidoreductase, EC 1.5.1.12
   2 H2O + NAD + 1-Pyrroline-5-carboxylate <-> H+ + NADH + L-Glutamate  (cytosol)
   Genes: smc02181
   Note: PROTEIN_ASSOCIATION:putA;KEGG_RID:R00707;PROTEIN_CLASS:1.5.1.12

2. L-Glutamate:ammonia ligase (ADP-forming), EC 6.3.1.2
   ATP + L-Glutamate + NH3 -> H+ + ADP + Phosphate + L-Glutamine  (cytosol)
   Genes: smc00948 or smb20745 or smc00762 or smc01594 or smc02352
   Note: PROTEIN_ASSOCIATION:(glnA or glnII or smc00762 or smc01594 or smc02352);KEGG_RID:R00253;PROTEIN_CLASS:6.3.1.2

3. L-Glutamine:D-fructose-6-phosphate aminotransferase (hexose, EC 2.6.1.16
   D-fructose-6-phosphate + L-Glutamine <-> L-Glutamate + D-Glucosamine phosphate  (cytosol)
   Genes: sma0878 or smc00231
   Note: PROTEIN_ASSOCIATION:(nodM or glmS);KEGG_RID:R00768;PROTEIN_CLASS:2.6.1.16

4. L-Aspartate:2-oxoglutarate aminotransferase, EC 2.6.1.1
   L-Aspartate + 2-Oxoglutarate <-> Oxaloacetate + L-Glutamate  (cytosol)
   Genes: smc04326 or smc01578 or smc00294 or smc00387 or smc02262 or smb20039 or smc01969 or smc04386
   Note: PROTEIN_ASSOCIATION:(smc04326 or aatA or smc00294 or tatA or smc02262 or smb20039 or smc01969 or aatB);KEGG_RID:R00355;PROTEIN_CLASS:2.6.1.1

5. L-Glutamate:NADP+ oxidoreductase (transaminating), EC 1.4.1.13
   NADP + 2 L-Glutamate <-> H+ + NADPH + L-Glutamine + 2-Oxoglutarate  (cytosol)
   Genes: (smc04026 or smc01814) and smc04028
   Note: PROTEIN_ASSOCIATION:((gltD or smc01814) and gltB);KEGG_RID:R00114;PROTEIN_CLASS:1.4.1.13

6. L-Glutamate:NAD+ oxidoreductase (deaminating), EC 1.4.1.2, 1.4.1.3, 1.4.1.4
   H2O + NAD + L-Glutamate <-> H+ + NADH + NH3 + 2-Oxoglutarate  (cytosol)
   Genes: smc04085
   Note: PROTEIN_ASSOCIATION:smc04085;KEGG_RID:R00243;PROTEIN_CLASS:1.4.1.4

7. L-Glutamate:NADP+ oxidoreductase (deaminating), EC 1.4.1.3, 1.4.1.4
   H2O + NADP + L-Glutamate <-> H+ + NADPH + NH3 + 2-Oxoglutarate  (cytosol)
   Genes: sma0228
   Note: PROTEIN_ASSOCIATION:gdhA;PROTEIN_CLASS:1.4.1.4

8. L-Glutamine amidohydrolase, EC 3.5.1.2, 3.5.1.38, 6.3.5.4
   H2O + L-Glutamine -> L-Glutamate + NH3  (cytosol)
   Genes: smc00486
   Note: PROTEIN_ASSOCIATION:glsA;KEGG_RID:R00256;PROTEIN_CLASS:6.3.5.5

9. L-aspartate:L-glutamine amido-ligase (AMP-forming), EC 6.3.5.4
   ATP + H2O + L-Aspartate + L-Glutamine -> PPi + L-Glutamate + AMP + L-Asparagine  (cytosol)
   Genes: smb20652
   Note: PROTEIN_ASSOCIATION:asnB;KEGG_RID:R00578;PROTEIN_CLASS:6.3.5.4

10. L-Aspartic acid:oxygen oxidoreductase (deaminating), EC 1.4.3.16, 1.4.3.2
   H2O + O2 + L-Aspartate -> H2O2 + Oxaloacetate + NH3  (cytosol)
   Genes: smc02599
   Note: PROTEIN_ASSOCIATION:nadB;KEGG_RID:R00357;PROTEIN_CLASS:1.4.3.16

11. L-Citrulline:L-aspartate ligase (AMP-forming), EC 6.3.4.5
   ATP + L-Aspartate + Citrulline <-> L-Argininosuccinate + PPi + AMP  (cytosol)
   Genes: smc03826
   Note: PROTEIN_ASSOCIATION:argG;KEGG_RID:R01954;PROTEIN_CLASS:6.3.4.5

12. N-(L-Argininosuccinate) arginie-lyase, EC 4.3.2.1
   L-Argininosuccinate <-> Fumarate + L-Arginine  (cytosol)
   Genes: smc00725 or smb21094
   Note: PROTEIN_ASSOCIATION:(argH1 or argH2);KEGG_RID:R01086;PROTEIN_CLASS:4.3.2.1

13. L-Alanine:glyoxylate aminotransferase, EC 2.6.1.44
   L-Alanine + Glyoxalate <-> Glycine + Pyruvate  (cytosol)
   Genes: sma1495 and sma1495
   Note: PROTEIN_ASSOCIATION:(sma1495 and sma1495);KEGG_RID:R00369;PROTEIN_CLASS:2.6.1.44

14. L-Alanine:NAD+ oxidoreductase (deaminating), EC 1.4.1.1
   H2O + NAD + L-Alanine <-> H+ + NADH + Pyruvate + NH3  (cytosol)
   Genes: smc01169
   Note: PROTEIN_ASSOCIATION:ald;KEGG_RID:R00396;PROTEIN_CLASS:1.4.1.1

Subsystem: Alanine, aspartate and glutamate metabolism